KBase model GCF_001273775.1: Carbon fixation in photosynthetic organisms
Organism: Nitrospira moscoviensis
3 reactions and 4 genes.
The model file names no subsystems; reactions are grouped by the subsystem or pathway that their identifiers have in BiGG, VMH, KEGG or MetaCyc, so a group may be only a fragment of its pathway.

1. Sedoheptulose 1,7-bisphosphate D-glyceraldehyde-3-phosphate-lyase (rxn01334_c0), EC 4.1.2.-, 4.1.2.13
   Sedoheptulose 1,7-bisphosphate ⇌ Glycerone-phosphate + D-Erythrose4-phosphate  (cytosol)
   Genes: NITMOv2_RS15940
   KEGG R01829

2. D-Fructose 6-phosphate:D-glyceraldehyde-3-phosphate glycolaldehyde transferase (rxn00785_c0), EC 2.2.1.1
   D-fructose-6-phosphate + Glyceraldehyde3-phosphate ⇌ D-Xylulose5-phosphate + D-Erythrose4-phosphate  (cytosol)
   Genes: NITMOv2_RS14660
   KEGG R01067

3. D-fructose-6-phosphate D-erythrose-4-phosphate-lyase (adding phosphate; acetyl-phosphate-forming) (rxn00548_c0), EC 4.1.2.22
   Phosphate + D-fructose-6-phosphate → H2O + Acetylphosphate + D-Erythrose4-phosphate  (cytosol)
   Genes: NITMOv2_RS11725 and NITMOv2_RS17855
   KEGG R00761